# Glutathione metabolism - Enterobacteriaceae bacterium bta3-1
KEGG pathway ebb00480
Organism: Enterobacteriaceae bacterium bta3-1 (Prokaryotes > Bacteria > Enterobacteria > unclassified Enterobacteriaceae)
Projected from a reference pathway through KEGG orthologs, so not all of it need apply to this organism.
Class: Metabolism > Metabolism of other amino acids

Glutathione biosynthesis, glutamate => glutathione (module M00118, complete in this genome)
Step 1: L-Glutamate => gamma-L-Glutamyl-L-cysteine. ATP + L-Glutamate + L-Cysteine <=> ADP + Orthophosphate + gamma-L-Glutamyl-L-cysteine (R00894, EC 6.3.2.2). Catalysed by glutamate---cysteine ligase: F652_4250.
Step 2: gamma-L-Glutamyl-L-cysteine => Glutathione. ATP + gamma-L-Glutamyl-L-cysteine + Glycine <=> ADP + Orthophosphate + Glutathione (R00497, EC 6.3.2.3). Catalysed by glutathione synthase: F652_3835.

Further reactions
* 5-Oxoproline => L-Glutamate. ATP + 5-Oxoproline + 2 H2O <=> ADP + Orthophosphate + L-Glutamate (R00251, EC 3.5.2.9). Catalysed by 5-oxoprolinase (ATP-hydrolysing) subunit A: F652_380; 5-oxoprolinase (ATP-hydrolysing) subunit B: F652_378; 5-oxoprolinase (ATP-hydrolysing) subunit C: F652_379.
* NADPH + Glutathione disulfide => NADP+ + Glutathione. 2 Glutathione + NADP+ <=> Glutathione disulfide + NADPH + H+ (R00115, EC 1.8.1.7). Catalysed by glutathione reductase (NADPH): F652_3149.
* Glutathione => Cys-Gly + L-Glutamate. Glutathione + H2O <=> Cys-Gly + L-Glutamate (R00494, EC 3.4.19.13). Catalysed by gamma-glutamyltranspeptidase / glutathione hydrolase: F652_429.
* Cys-Gly => Glycine + L-Cysteine. Cys-Gly + H2O <=> L-Cysteine + Glycine (R00899, EC 3.4.11.1, 3.4.11.2, 3.4.11.23, 3.4.13.-). Catalysed by leucyl aminopeptidase: pepA (F652_1423), pepA (F652_2866); aminopeptidase N: F652_728; dipeptidase D: F652_2419; PepB aminopeptidase: F652_66.
* Glutathione + L-Amino acid => (5-L-Glutamyl)-L-amino acid + Cys-Gly. Glutathione + L-Amino acid <=> Cys-Gly + (5-L-Glutamyl)-L-amino acid (R01262, EC 2.3.2.2). Catalysed by gamma-glutamyltranspeptidase / glutathione hydrolase: F652_429.
* Spermidine + Glutathione => Glutathionylspermidine. ATP + Glutathione + Spermidine <=> ADP + Orthophosphate + Glutathionylspermidine (R01917, EC 6.3.1.8). Catalysed by glutathionylspermidine amidase/synthetase: F652_2843.
* Glutathionylspermidine => Spermidine + Glutathione. Glutathionylspermidine + H2O <=> Glutathione + Spermidine (R01918, EC 3.5.1.78). Catalysed by glutathionylspermidine amidase/synthetase: F652_2843.
* RX + Glutathione => R-S-Glutathione. RX + Glutathione <=> Halide + R-S-Glutathione (R03522, EC 2.5.1.18). Catalysed by glutathione S-transferase: F652_1336, F652_1940, F652_3746.
* R-S-Glutathione => R-S-Cysteinylglycine + L-Glutamate. R-S-Glutathione + H2O <=> R-S-Cysteinylglycine + L-Glutamate (R03916, EC 2.3.2.2). Catalysed by gamma-glutamyltranspeptidase / glutathione hydrolase: F652_429.
* R-S-Cysteinylglycine => S-Substituted L-cysteine + Glycine. R-S-Cysteinylglycine + H2O <=> S-Substituted L-cysteine + Glycine (R04951, EC 3.4.11.1, 3.4.11.2, 3.4.11.23, 3.4.13.-). Catalysed by leucyl aminopeptidase: pepA; aminopeptidase N: F652_728; dipeptidase D: F652_2419; PepB aminopeptidase: F652_66.
* Glutathione <=> Cys-Gly + 5-Oxoproline (R11861, EC 4.3.2.7). Catalysed by glutathione-specific gamma-glutamylcyclotransferase: chaC (F652_789).
* Glutathione => Glutathione disulfide. 2 Glutathione + ROOH <=> Glutathione disulfide + H2O + ROH (R12578, EC 1.11.1.27). Catalysed by glutathione-dependent peroxiredoxin: F652_3525.
* NADP+ => NADPH. Isocitrate + NADP+ <=> 2-Oxoglutarate + CO2 + NADPH + H+ (R00267, EC 1.1.1.42). Catalysed by isocitrate dehydrogenase: F652_1099.
* NADP+ => NADPH. 6-Phospho-D-gluconate + NADP+ <=> D-Ribulose 5-phosphate + CO2 + NADPH + H+ (R01528, EC 1.1.1.44). Catalysed by 6-phosphogluconate dehydrogenase: F652_1763.
* NADP+ => NADPH. beta-D-Glucose 6-phosphate + NADP+ <=> D-Glucono-1,5-lactone 6-phosphate + NADPH + H+ (R02736, EC 1.1.1.363, 1.1.1.49). Catalysed by glucose-6-phosphate 1-dehydrogenase: F652_1034.
* L-Ornithine => Putrescine. L-Ornithine <=> Putrescine + CO2 (R00670, EC 4.1.1.17). Catalysed by ornithine decarboxylase: F652_3748.

Compounds on the reference map, across all species
NADPH; NADP+; Acetyl-CoA; L-Glutamate; Glycine; Glutathione; Ascorbate; L-Ornithine; L-Cysteine; Glutathione disulfide; Putrescine; L-Amino acid; Spermidine; gamma-L-Glutamyl-L-cysteine; Spermine; RX; Cys-Gly; Cadaverine; 5-Oxoproline; Trypanothione; R-S-Glutathione; Trypanothione disulfide; Bis-gamma-glutamylcystine; (5-L-Glutamyl)-L-amino acid; Dehydroascorbate; S-Substituted L-cysteine; S-Substituted N-acetyl-L-cysteine; R-S-Cysteinylglycine; Glutathionylspermidine; Glutathionylspermine; Bis(glutathionyl)spermine; Bis(glutathionyl)spermine disulfide; Aminopropylcadaverine; Glutathionylaminopropylcadaverine; Homotrypanothione; Homotrypanothione disulfide; Tryparedoxin; Tryparedoxin disulfide

Modules complete in this genome
* Glutathione biosynthesis, glutamate => glutathione (M00118)

Related pathways
* Arginine biosynthesis; Alanine, aspartate and glutamate metabolism; Cysteine and methionine metabolism; Taurine and hypotaurine metabolism; Cyanoamino acid metabolism
